One subsystem of GCA_000024265.1 (dienerlab/2026_strain_course), a genome-scale metabolic model of an organism or community that the file does not name: 3 reactions and 2 genes.

- H2O + NAD + AIR -> 4 H+ + NADH + 2 Formate + 4-Amino-5-phosphomethyl-2-methylpyrimidine in the cytosol. 4-amino-2-methyl-5-phosphomethylpyrimidine synthetase (EC 4.1.99.17), encoded by CP001726_1_2059.
- H+ + ATP + 4-Amino-5-phosphomethyl-2-methylpyrimidine <-> ADP + 4-Amino-2-methyl-5-diphosphomethylpyrimidine in the cytosol. ATP:4-amino-2-methyl-5-phosphomethylpyrimidine phosphotransferase (EC 2.7.4.7), encoded by CP001726_1_2056.
- S-Adenosyl-L-methionine + AIR -> 2 H+ + L-Methionine + Formate + 4-Amino-5-phosphomethyl-2-methylpyrimidine + CO + 5'-Deoxyadenosine in the cytosol. thiC (gene name) (EC 4.1.99.17), encoded by CP001726_1_2059.

Subsystem: 4-amino-2-methyl-5-diphosphomethylpyrimidine biosynthesis